Glycerolipid metabolism in Campylobacter concisus
Subsystem of 199.901 (emmamglass/PATHGENN), a genome-scale metabolic model of Campylobacter concisus. It holds 3 reactions and 3 genes.
The model file names no subsystems; reactions are grouped by the subsystem or pathway that their identifiers have in BiGG, VMH, KEGG or MetaCyc, so a group may be only a fragment of its pathway.
Identifiers like apr:Apre_0330 are KEGG genes, often of other species, which seem to stand in for this genome's matching genes.

- 1,2-Diacyl-sn-glycerol + ATP <-> 1,2-diacyl-sn-glycerol 3-phosphate + ADP + H+ in the cytosol. ATP:1,2-diacylglycerol 3-phosphotransferase (EC 2.7.1.107), encoded by apr:Apre_0330 or cco:CCC13826_1801.
- Glycerol + NADP <-> NADPH + H+ + D-Glyceraldehyde in the cytosol. Glycerol:NADP+ oxidoreductase (EC 1.1.1.2, 1.1.1.21, 1.1.1.372), no gene assigned.
- D-Glyceraldehyde + H2O + NAD -> NADH + 2 H+ + Glycerate in the cytosol. D-Glyceraldehyde:Nad+ Oxidoreductase (EC 1.2.1.3), encoded by cco:CCC13826_1326.

Genes: apr:Apre_0330, cco:CCC13826_1801, cco:CCC13826_1326